Exchange and demand reactions in Saccharomyces cerevisiae S288C (part 4 of 4)
Subsystem of modelSCE_PH20 (edkerk/pcSecYeastSpecies), a genome-scale metabolic model of Saccharomyces cerevisiae S288C. It holds 6716 reactions.

Boundary reactions, cytoplasm, closed by default: YIL109C_misfolding; YJL024C_misfolding; YJL085W_misfolding; YJR031C_misfolding; YKL210W_misfolding; YKR001C_misfolding; YLR166C_misfolding; YLR170C_misfolding; YLR208W_misfolding; YLR292C_misfolding; YML105C_misfolding; YNL064C_misfolding; YOL111C_misfolding; YOR007C_misfolding; YOR164C_misfolding; YPL096W_misfolding; YPL195W_misfolding; YPL259C_misfolding; YPR055W_misfolding; YPR088C_misfolding; YPR181C_misfolding; YBL004W_misfolding; YBL027W_misfolding; YBL041W_misfolding; YBL072C_misfolding; YBL087C_misfolding; YBL092W_misfolding; YBR031W_misfolding; YBR048W_misfolding; YBR082C_misfolding; YBR084C_A_misfolding; YBR181C_misfolding; YBR189W_misfolding; YBR191W_misfolding; YBR267W_misfolding; YCR031C_misfolding; YDL007W_misfolding; YDL061C_misfolding; YDL075W_misfolding; YDL081C_misfolding; YDL082W_misfolding; YDL083C_misfolding; YDL097C_misfolding; YDL130W_misfolding; YDL133C_A_misfolding; YDL136W_misfolding; YDL147W_misfolding; YDL184C_misfolding; YDL191W_misfolding; YDR012W_misfolding; YDR025W_misfolding; YDR064W_misfolding; YDR101C_misfolding; YDR363W_A_misfolding; YDR382W_misfolding; YDR394W_misfolding; YDR418W_misfolding; YDR427W_misfolding; YDR447C_misfolding; YDR450W_misfolding; YDR471W_misfolding; YDR500C_misfolding; YEL054C_misfolding; YER012W_misfolding; YER021W_misfolding; YER056C_A_misfolding; YER074W_misfolding; YER094C_misfolding; YER102W_misfolding; YER117W_misfolding; YER131W_misfolding; YER143W_misfolding; YFL007W_misfolding; YFL034C_A_misfolding; YFR004W_misfolding; YFR010W_misfolding; YFR031C_A_misfolding; YFR032C_A_misfolding; YFR050C_misfolding; YFR052W_misfolding; YGL011C_misfolding; YGL019W_misfolding; YGL030W_misfolding; YGL031C_misfolding; YGL048C_misfolding; YGL076C_misfolding; YGL099W_misfolding; YGL103W_misfolding; YGL123W_misfolding; YGL135W_misfolding; YGL141W_misfolding; YGL147C_misfolding; YGL173C_misfolding; YGL189C_misfolding; YGR027C_misfolding; YGR034W_misfolding; YGR085C_misfolding; YGR118W_misfolding; YGR135W_misfolding; YGR148C_misfolding; YGR214W_misfolding; YGR253C_misfolding; YHL001W_misfolding; YHL015W_misfolding; YHL030W_misfolding; YHL033C_misfolding; YHR010W_misfolding; YHR021C_misfolding; YHR027C_misfolding; YHR141C_misfolding; YHR170W_misfolding; YHR200W_misfolding; YHR203C_misfolding; YIL018W_misfolding; YIL035C_misfolding; YIL052C_misfolding; YIL069C_misfolding; YIL075C_misfolding; YIL133C_misfolding; YIR012W_misfolding; YJL001W_misfolding; YJL122W_misfolding; YJL136C_misfolding; YJL177W_misfolding; YJL189W_misfolding; YJL190C_misfolding; YJL191W_misfolding; YJR094W_A_misfolding; YJR123W_misfolding; YJR145C_misfolding; YKL006W_misfolding; YKL143W_misfolding; YKL145W_misfolding; YKL156W_misfolding; YKL180W_misfolding; YKR057W_misfolding; YLL045C_misfolding; YLR009W_misfolding; YLR022C_misfolding; YLR029C_misfolding; YLR048W_misfolding; YLR061W_misfolding; YLR074C_misfolding; YLR075W_misfolding; YLR185W_misfolding; YLR264W_misfolding; YLR287C_A_misfolding; YLR325C_misfolding; YLR333C_misfolding; YLR340W_misfolding.

Boundary reactions, cytoplasm, closed by default: YLR344W_misfolding; YLR367W_misfolding; YLR387C_misfolding; YLR388W_misfolding; YLR397C_misfolding; YLR406C_misfolding; YLR421C_misfolding; YLR441C_misfolding; YLR448W_misfolding; YML024W_misfolding; YML026C_misfolding; YML063W_misfolding; YML073C_misfolding; YML092C_misfolding; YMR116C_misfolding; YMR121C_misfolding; YMR142C_misfolding; YMR143W_misfolding; YMR194W_misfolding; YMR230W_misfolding; YMR242C_misfolding; YMR285C_misfolding; YMR314W_misfolding; YNL067W_misfolding; YNL069C_misfolding; YNL096C_misfolding; YNL110C_misfolding; YNL112W_misfolding; YNL162W_misfolding; YNL163C_misfolding; YNL178W_misfolding; YNL224C_misfolding; YNL301C_misfolding; YNL302C_misfolding; YOL038W_misfolding; YOL039W_misfolding; YOL040C_misfolding; YOL120C_misfolding; YOL121C_misfolding; YOL127W_misfolding; YOR039W_misfolding; YOR061W_misfolding; YOR063W_misfolding; YOR096W_misfolding; YOR117W_misfolding; YOR157C_misfolding; YOR182C_misfolding; YOR234C_misfolding; YOR259C_misfolding; YOR261C_misfolding; YOR267C_misfolding; YOR293W_misfolding; YOR312C_misfolding; YOR362C_misfolding; YOR369C_misfolding; YPL012W_misfolding; YPL079W_misfolding; YPL081W_misfolding; YPL090C_misfolding; YPL131W_misfolding; YPL143W_misfolding; YPL169C_misfolding; YPL198W_misfolding; YPL211W_misfolding; YPL217C_misfolding; YPL220W_misfolding; YPL249C_A_misfolding; YPR016C_misfolding; YPR043W_misfolding; YPR102C_misfolding; YPR103W_misfolding; YPR108W_misfolding; YPR132W_misfolding.

Boundary reactions, mitochondrion, closed by default: Q0045_misfolding; Q0080_misfolding; Q0085_misfolding; Q0105_misfolding; Q0130_misfolding; Q0250_misfolding; Q0275_misfolding; YAL039C_misfolding; YAL044C_misfolding; YAR035W_misfolding; YBL013W_misfolding; YBL030C_misfolding; YBL045C_misfolding; YBL064C_misfolding; YBL080C_misfolding; YBL098W_misfolding; YBL099W_misfolding; YBR003W_misfolding; YBR026C_misfolding; YBR035C_misfolding; YBR039W_misfolding; YBR084W_misfolding; YBR085W_misfolding; YBR147W_misfolding; YBR176W_misfolding; YBR192W_misfolding; YBR221C_misfolding; YBR263W_misfolding; YBR291C_misfolding; YCL004W_misfolding; YCL009C_misfolding; YCL017C_misfolding; YCL064C_misfolding; YCR024C_misfolding; YDL004W_misfolding; YDL066W_misfolding; YDL067C_misfolding; YDL085W_misfolding; YDL120W_misfolding; YDL131W_misfolding; YDL142C_misfolding; YDL171C_misfolding; YDL174C_misfolding; YDL178W_misfolding; YDL198C_misfolding; YDL215C_misfolding; YDR019C_misfolding; YDR036C_misfolding; YDR058C_misfolding; YDR148C_misfolding; YDR178W_misfolding; YDR204W_misfolding; YDR231C_misfolding; YDR232W_misfolding; YDR234W_misfolding; YDR236C_misfolding; YDR256C_misfolding; YDR268W_misfolding; YDR298C_misfolding; YDR322C_A_misfolding; YDR376W_misfolding; YDR377W_misfolding; YDR487C_misfolding; YDR508C_misfolding; YDR529C_misfolding; YDR538W_misfolding; YEL006W_misfolding; YEL039C_misfolding; YER014W_misfolding; YER053C_misfolding; YER061C_misfolding; YER069W_misfolding; YER073W_misfolding; YER086W_misfolding; YER087W_misfolding; YER141W_misfolding; YER170W_misfolding; YER178W_misfolding; YER183C_misfolding; YFL030W_misfolding; YFR033C_misfolding; YGL063W_misfolding; YGL080W_misfolding; YGL104C_misfolding; YGL119W_misfolding; YGL125W_misfolding; YGL187C_misfolding; YGL191W_misfolding; YGL256W_misfolding; YGR012W_misfolding; YGR046W_misfolding; YGR062C_misfolding; YGR096W_misfolding; YGR110W_misfolding; YGR171C_misfolding; YGR183C_misfolding; YGR193C_misfolding; YGR243W_misfolding; YGR244C_misfolding; YGR255C_misfolding; YGR286C_misfolding; YGR287C_misfolding; YHL018W_misfolding; YHR001W_A_misfolding; YHR002W_misfolding; YHR008C_misfolding; YHR011W_misfolding; YHR037W_misfolding; YHR051W_misfolding; YHR067W_misfolding; YHR091C_misfolding; YHR100C_misfolding; YHR162W_misfolding; YHR208W_misfolding; YIL006W_misfolding; YIL094C_misfolding; YIL111W_misfolding; YIL125W_misfolding; YIL134W_misfolding; YIL155C_misfolding; YIL160C_misfolding; YJL003W_misfolding; YJL045W_misfolding; YJL046W_misfolding; YJL071W_misfolding; YJL133W_misfolding; YJL166W_misfolding; YJL180C_misfolding; YJL200C_misfolding; YJR016C_misfolding; YJR019C_misfolding; YJR048W_misfolding; YJR051W_misfolding; YJR077C_misfolding; YJR095W_misfolding; YJR121W_misfolding; YKL016C_misfolding; YKL026C_misfolding; YKL029C_misfolding; YKL055C_misfolding; YKL085W_misfolding; YKL087C_misfolding; YKL106W_misfolding; YKL120W_misfolding; YKL132C_misfolding; YKL141W_misfolding; YKL148C_misfolding; YKL150W_misfolding; YKL192C_misfolding; YKL194C_misfolding.

Boundary reactions, mitochondrion, closed by default: YKR052C_misfolding; YKR066C_misfolding; YLL001W_misfolding; YLL041C_misfolding; YLL060C_misfolding; YLR089C_misfolding; YLR142W_misfolding; YLR164W_misfolding; YLR201C_misfolding; YLR239C_misfolding; YLR295C_misfolding; YLR342W_misfolding; YLR348C_misfolding; YLR355C_misfolding; YLR382C_misfolding; YLR393W_misfolding; YLR395C_misfolding; YML008C_misfolding; YML042W_misfolding; YML054C_misfolding; YML081C_A_misfolding; YML086C_misfolding; YML110C_misfolding; YML120C_misfolding; YMR056C_misfolding; YMR062C_misfolding; YMR083W_misfolding; YMR108W_misfolding; YMR110C_misfolding; YMR145C_misfolding; YMR189W_misfolding; YMR207C_misfolding; YMR241W_misfolding; YMR243C_misfolding; YMR256C_misfolding; YMR267W_misfolding; YMR293C_misfolding; YMR301C_misfolding; YNL003C_misfolding; YNL037C_misfolding; YNL052W_misfolding; YNL071W_misfolding; YNL073W_misfolding; YNL130C_misfolding; YNL169C_misfolding; YNL256W_misfolding; YNL315C_misfolding; YNR001C_misfolding; YNR041C_misfolding; YOL033W_misfolding; YOL077W_A_misfolding; YOL096C_misfolding; YOL140W_misfolding; YOR040W_misfolding; YOR065W_misfolding; YOR100C_misfolding; YOR108W_misfolding; YOR125C_misfolding; YOR130C_misfolding; YOR136W_misfolding; YOR142W_misfolding; YOR176W_misfolding; YOR196C_misfolding; YOR221C_misfolding; YOR222W_misfolding; YOR226C_misfolding; YOR241W_misfolding; YOR285W_misfolding; YOR286W_misfolding; YOR316C_misfolding; YOR334W_misfolding; YOR374W_misfolding; YPL040C_misfolding; YPL059W_misfolding; YPL078C_misfolding; YPL097W_misfolding; YPL104W_misfolding; YPL132W_misfolding; YPL134C_misfolding; YPL135W_misfolding; YPL148C_misfolding; YPL172C_misfolding; YPL188W_misfolding; YPL206C_misfolding; YPL252C_misfolding; YPL271W_misfolding; YPR001W_misfolding; YPR006C_misfolding; YPR011C_misfolding; YPR020W_misfolding; YPR021C_misfolding; YPR047W_misfolding; YPR058W_misfolding; YPR113W_misfolding; YPR140W_misfolding; YPR191W_misfolding; YLR059C_misfolding; YOR004W_misfolding.

Boundary reactions, endoplasmic reticulum, leaves the system: YAL022C_misfolding_acc; YAL023C_M9_misfolding_acc; YAL026C_misfolding_acc; YAL053W_M9_misfolding_acc; YAR071W_M9_misfolding_acc; YBL011W_misfolding_acc; YBL020W_misfolding_acc; YBL042C_misfolding_acc; YBL082C_misfolding_acc; YBL091C_misfolding_acc; YBR002C_misfolding_acc; YBR004C_GPI_G6_M9_misfolding_acc; YBR021W_misfolding_acc; YBR023C_misfolding_acc; YBR029C_misfolding_acc; YBR036C_M9_misfolding_acc; YBR038W_M9_misfolding_acc; YBR041W_M9_misfolding_acc; YBR058C_A_misfolding_acc; YBR068C_misfolding_acc; YBR069C_misfolding_acc; YBR070C_misfolding_acc; YBR092C_M9_misfolding_acc; YBR093C_M9_misfolding_acc; YBR097W_misfolding_acc; YBR110W_M9_misfolding_acc; YBR127C_misfolding_acc; YBR132C_misfolding_acc; YBR159W_misfolding_acc; YBR161W_misfolding_acc; YBR183W_misfolding_acc; YBR199W_misfolding_acc; YBR229C_M9_misfolding_acc; YBR235W_misfolding_acc; YBR241C_M9_misfolding_acc; YBR243C_misfolding_acc; YBR265W_misfolding_acc; YBR293W_M9_misfolding_acc; YBR294W_M9_misfolding_acc; YBR295W_misfolding_acc; YBR296C_misfolding_acc; YBR298C_misfolding_acc; YBR299W_misfolding_acc; YCL005W_A_misfolding_acc; YCL025C_misfolding_acc; YCL035C_DSB_misfolding_acc; YCL038C_misfolding_acc; YCL043C_DSB_M9_misfolding_acc; YCL052C_M9_misfolding_acc; YCL069W_M9_misfolding_acc; YCR010C_misfolding_acc; YCR011C_M9_misfolding_acc; YCR024C_A_misfolding_acc; YCR028C_misfolding_acc; YCR034W_misfolding_acc; YCR037C_M9_misfolding_acc; YCR048W_misfolding_acc; YCR068W_M9_misfolding_acc; YCR075C_M9_misfolding_acc; YCR083W_DSB_misfolding_acc; YCR098C_M9_misfolding_acc; YDL015C_misfolding_acc; YDL024C_M9_misfolding_acc; YDL052C_misfolding_acc; YDL093W_M9_misfolding_acc; YDL095W_M9_misfolding_acc; YDL210W_misfolding_acc; YDL245C_misfolding_acc; YDL247W_misfolding_acc; YDR038C_misfolding_acc; YDR039C_misfolding_acc; YDR040C_misfolding_acc; YDR044W_DSB_misfolding_acc; YDR046C_misfolding_acc; YDR062W_misfolding_acc; YDR093W_misfolding_acc; YDR105C_misfolding_acc; YDR135C_misfolding_acc; YDR196C_misfolding_acc; YDR261C_M9_misfolding_acc; YDR270W_misfolding_acc; YDR284C_misfolding_acc; YDR294C_misfolding_acc; YDR297W_misfolding_acc; YDR302W_misfolding_acc; YDR342C_M9_misfolding_acc; YDR343C_M9_misfolding_acc; YDR345C_M9_misfolding_acc; YDR352W_misfolding_acc; YDR353W_DSB_misfolding_acc; YDR367W_misfolding_acc; YDR371W_M9_misfolding_acc; YDR373W_misfolding_acc; YDR384C_misfolding_acc; YDR387C_misfolding_acc; YDR437W_GPI_G6_misfolding_acc; YDR452W_M9_misfolding_acc; YDR453C_DSB_misfolding_acc; YDR456W_M9_misfolding_acc; YDR481C_M9_misfolding_acc; YDR483W_M9_misfolding_acc; YDR497C_M9_misfolding_acc; YDR503C_misfolding_acc; YDR513W_DSB_misfolding_acc; YDR536W_M9_misfolding_acc; YEL004W_misfolding_acc; YEL017C_A_misfolding_acc; YEL024W_DSB_misfolding_acc; YEL027W_misfolding_acc; YEL031W_misfolding_acc; YEL042W_M9_misfolding_acc; YEL051W_misfolding_acc; YEL063C_misfolding_acc; YEL069C_misfolding_acc; YER005W_misfolding_acc; YER019W_misfolding_acc; YER026C_misfolding_acc; YER056C_misfolding_acc; YER060W_misfolding_acc; YER060W_A_misfolding_acc; YER070W_DSB_misfolding_acc; YER091C_misfolding_acc; YER119C_misfolding_acc; YFL011W_M9_misfolding_acc; YFL018C_DSB_misfolding_acc; YFL054C_misfolding_acc; YFL055W_misfolding_acc; YFR019W_misfolding_acc; YGL001C_misfolding_acc; YGL006W_misfolding_acc; YGL008C_misfolding_acc; YGL012W_misfolding_acc; YGL022W_M9_misfolding_acc; YGL027C_M9_misfolding_acc; YGL038C_M9_misfolding_acc; YGL047W_misfolding_acc; YGL055W_misfolding_acc; YGL065C_M9_misfolding_acc; YGL077C_M9_misfolding_acc; YGL084C_misfolding_acc; YGL142C_GPI_G6_misfolding_acc; YGL156W_misfolding_acc; YGL167C_misfolding_acc; YGL186C_misfolding_acc; YGL225W_M9_misfolding_acc; YGL255W_misfolding_acc; YGR020C_misfolding_acc; YGR032W_misfolding_acc; YGR036C_misfolding_acc; YGR055W_misfolding_acc.

Boundary reactions, endoplasmic reticulum, leaves the system: YGR060W_misfolding_acc; YGR065C_misfolding_acc; YGR121C_misfolding_acc; YGR138C_misfolding_acc; YGR143W_M9_misfolding_acc; YGR157W_misfolding_acc; YGR170W_misfolding_acc; YGR175C_misfolding_acc; YGR191W_misfolding_acc; YGR209C_DSB_misfolding_acc; YGR216C_GPI_G6_misfolding_acc; YGR227W_M9_misfolding_acc; YGR247W_misfolding_acc; YGR260W_misfolding_acc; YGR282C_M9_misfolding_acc; YGR289C_M9_misfolding_acc; YGR292W_misfolding_acc; YHL003C_M9_misfolding_acc; YHL016C_misfolding_acc; YHL036W_misfolding_acc; YHR007C_misfolding_acc; YHR039C_A_misfolding_acc; YHR042W_misfolding_acc; YHR072W_misfolding_acc; YHR079C_M9_misfolding_acc; YHR092C_M9_misfolding_acc; YHR094C_M9_misfolding_acc; YHR096C_M9_misfolding_acc; YHR106W_DSB_misfolding_acc; YHR123W_misfolding_acc; YHR190W_misfolding_acc; YHR215W_M9_misfolding_acc; YIL009W_misfolding_acc; YIL010W_DSB_misfolding_acc; YIL013C_M9_misfolding_acc; YIL023C_M9_misfolding_acc; YIL043C_misfolding_acc; YIL048W_misfolding_acc; YIL066C_DSB_misfolding_acc; YIL099W_misfolding_acc; YIL124W_misfolding_acc; YIL162W_M9_misfolding_acc; YIR028W_misfolding_acc; YIR037W_DSB_misfolding_acc; YIR038C_misfolding_acc; YJL062W_GPI_G6_M9_misfolding_acc; YJL091C_GPI_G6_misfolding_acc; YJL097W_misfolding_acc; YJL100W_misfolding_acc; YJL129C_M9_misfolding_acc; YJL134W_misfolding_acc; YJL137C_OG_M1_misfolding_acc; YJL139C_M9_misfolding_acc; YJL196C_misfolding_acc; YJL198W_misfolding_acc; YJL212C_M9_misfolding_acc; YJL214W_M9_misfolding_acc; YJL219W_M9_misfolding_acc; YJR001W_misfolding_acc; YJR013W_GPI_G6_misfolding_acc; YJR040W_misfolding_acc; YJR073C_misfolding_acc; YJR104C_DSB_misfolding_acc; YJR131W_DSB_M9_misfolding_acc; YJR143C_M9_misfolding_acc; YJR152W_misfolding_acc; YJR153W_M9_misfolding_acc; YJR158W_misfolding_acc; YJR160C_misfolding_acc; YKL004W_M9_misfolding_acc; YKL008C_M9_misfolding_acc; YKL080W_misfolding_acc; YKL094W_misfolding_acc; YKL103C_M9_misfolding_acc; YKL146W_misfolding_acc; YKL165C_GPI_G6_M9_misfolding_acc; YKL174C_misfolding_acc; YKL188C_M9_misfolding_acc; YKL212W_misfolding_acc; YKL217W_misfolding_acc; YKL220C_M9_misfolding_acc; YKR031C_misfolding_acc; YKR039W_misfolding_acc; YKR053C_M9_misfolding_acc; YKR058W_OG_M1_misfolding_acc; YKR061W_M9_misfolding_acc; YKR093W_misfolding_acc; YLL015W_M9_misfolding_acc; YLL028W_misfolding_acc; YLL031C_GPI_G6_M9_misfolding_acc; YLL043W_misfolding_acc; YLL048C_M9_misfolding_acc; YLL051C_M9_misfolding_acc; YLL052C_misfolding_acc; YLL053C_misfolding_acc; YLL061W_misfolding_acc; YLR020C_misfolding_acc; YLR038C_DSB_misfolding_acc; YLR043C_DSB_misfolding_acc; YLR047C_M9_misfolding_acc; YLR056W_misfolding_acc; YLR057W_DSB_M9_misfolding_acc; YLR081W_misfolding_acc; YLR092W_misfolding_acc; YLR100W_misfolding_acc; YLR109W_DSB_misfolding_acc; YLR130C_misfolding_acc; YLR138W_misfolding_acc; YLR155C_M9_misfolding_acc; YLR157C_M9_misfolding_acc; YLR158C_M9_misfolding_acc; YLR160C_M9_misfolding_acc; YLR214W_M9_misfolding_acc; YLR237W_misfolding_acc; YLR240W_misfolding_acc; YLR242C_M9_misfolding_acc; YLR244C_misfolding_acc; YLR260W_misfolding_acc; YLR286C_M9_misfolding_acc; YLR299W_M9_misfolding_acc; YLR300W_M9_misfolding_acc; YLR305C_misfolding_acc; YLR307W_M9_misfolding_acc; YLR308W_M9_misfolding_acc; YLR372W_misfolding_acc; YLR386W_misfolding_acc; YLR447C_misfolding_acc; YLR450W_M9_misfolding_acc; YML059C_misfolding_acc; YML075C_M9_misfolding_acc; YML123C_misfolding_acc; YML125C_misfolding_acc; YML130C_DSB_M9_misfolding_acc; YMR006C_GPI_G6_M9_misfolding_acc; YMR008C_GPI_G6_M9_misfolding_acc; YMR011W_M9_misfolding_acc; YMR013C_misfolding_acc; YMR015C_misfolding_acc; YMR054W_misfolding_acc; YMR058W_M9_misfolding_acc; YMR087W_DSB_misfolding_acc; YMR088C_M9_misfolding_acc; YMR162C_misfolding_acc; YMR202W_misfolding_acc; YMR272C_misfolding_acc; YMR281W_misfolding_acc; YMR296C_misfolding_acc; YMR298W_misfolding_acc; YMR306W_M9_misfolding_acc; YMR319C_misfolding_acc.

Boundary reactions, endoplasmic reticulum, leaves the system: YNL029C_M9_misfolding_acc; YNL038W_GPI_G6_misfolding_acc; YNL048W_M9_misfolding_acc; YNL065W_misfolding_acc; YNL101W_misfolding_acc; YNL142W_M9_misfolding_acc; YNL192W_misfolding_acc; YNL219C_misfolding_acc; YNL268W_misfolding_acc; YNL270C_misfolding_acc; YNL275W_misfolding_acc; YNL280C_misfolding_acc; YNL318C_misfolding_acc; YNL325C_misfolding_acc; YNR008W_misfolding_acc; YNR013C_misfolding_acc; YNR016C_misfolding_acc; YNR019W_misfolding_acc; YNR030W_misfolding_acc; YNR056C_misfolding_acc; YNR060W_M9_misfolding_acc; YNR067C_M9_misfolding_acc; YNR072W_misfolding_acc; YOL011W_GPI_G6_M9_misfolding_acc; YOL020W_misfolding_acc; YOL065C_misfolding_acc; YOL075C_M9_misfolding_acc; YOL092W_M9_misfolding_acc; YOL103W_M9_misfolding_acc; YOL122C_misfolding_acc; YOL130W_misfolding_acc; YOL152W_misfolding_acc; YOL156W_M9_misfolding_acc; YOR002W_misfolding_acc; YOR011W_misfolding_acc; YOR067C_misfolding_acc; YOR071C_misfolding_acc; YOR081C_M9_misfolding_acc; YOR099W_M9_misfolding_acc; YOR149C_GPI_G6_M9_misfolding_acc; YOR161C_M9_misfolding_acc; YOR171C_misfolding_acc; YOR175C_misfolding_acc; YOR190W_M9_misfolding_acc; YOR192C_misfolding_acc; YOR245C_misfolding_acc; YOR270C_misfolding_acc; YOR273C_misfolding_acc; YOR306C_M9_misfolding_acc; YOR311C_M9_misfolding_acc; YOR321W_M9_misfolding_acc; YOR332W_misfolding_acc; YOR348C_M9_misfolding_acc; YOR377W_misfolding_acc; YOR381W_M9_misfolding_acc; YOR384W_M9_misfolding_acc; YPL036W_misfolding_acc; YPL053C_M9_misfolding_acc; YPL057C_misfolding_acc; YPL060W_M9_misfolding_acc; YPL076W_GPI_G6_misfolding_acc; YPL087W_misfolding_acc; YPL091W_DSB_misfolding_acc; YPL092W_misfolding_acc; YPL096C_A_misfolding_acc; YPL147W_M9_misfolding_acc; YPL175W_GPI_G6_misfolding_acc; YPL189W_misfolding_acc; YPL221W_M9_misfolding_acc; YPL227C_M9_misfolding_acc; YPL234C_misfolding_acc; YPL244C_M9_misfolding_acc; YPL265W_misfolding_acc; YPL274W_M9_misfolding_acc; YPR003C_misfolding_acc; YPR026W_M9_misfolding_acc; YPR036W_misfolding_acc; YPR121W_misfolding_acc; YPR138C_misfolding_acc; YPR139C_M9_misfolding_acc; YPR156C_misfolding_acc; YPR159W_M9_misfolding_acc; YPR183W_misfolding_acc; YPR192W_misfolding_acc; sec_BIP_NEFS_complex; sec_PDI1_ERV2_Ero1p_complex; sec_Rot2p_complex; sec_Kar2p_complex; sec_Pdi1p_complex; sec_Mnl1p_Pdi1p_complex; sec_pdi1p_ero1p_complex; sec_acc_Kar2p_complex; YAL007C_misfolding_acc; YAR002C_A_misfolding_acc; YBL040C_misfolding_acc; YBL050W_misfolding_acc; YBR015C_M9_misfolding_acc; YBR170C_misfolding_acc; YBR171W_M9_misfolding_acc; YBR201W_misfolding_acc; YBR254C_misfolding_acc; YBR283C_misfolding_acc; YCL001W_misfolding_acc; YCR017C_GPI_G6_M9_misfolding_acc; YCR044C_misfolding_acc; YCR067C_M9_misfolding_acc; YDL126C_misfolding_acc; YDL145C_misfolding_acc; YDL192W_misfolding_acc; YDL232W_misfolding_acc; YDR057W_DSB_M9_misfolding_acc; YDR086C_misfolding_acc; YDR238C_misfolding_acc; YDR245W_misfolding_acc; YDR246W_misfolding_acc; YDR292C_misfolding_acc; YDR331W_DSB_GPI_G6_M9_misfolding_acc; YDR358W_misfolding_acc; YDR434W_GPI_G6_M9_misfolding_acc; YDR472W_misfolding_acc; YEL002C_M9_misfolding_acc; YEL036C_misfolding_acc; YER001W_M9_misfolding_acc; YER019C_A_misfolding_acc; YER083C_M9_misfolding_acc; YER087C_B_misfolding_acc; YER100W_misfolding_acc; YFL025C_GPI_G6_M9_misfolding_acc; YFL038C_misfolding_acc; YFR051C_misfolding_acc; YGL020C_misfolding_acc; YGL137W_misfolding_acc; YGL200C_misfolding_acc; YGL226C_A_misfolding_acc; YGR048W_misfolding_acc; YGR199W_M9_misfolding_acc; YGR284C_misfolding_acc; YHR108W_misfolding_acc; YHR188C_DSB_GPI_G6_M9_misfolding_acc; YHR204W_M9_misfolding_acc; YIL004C_misfolding_acc; YIL016W_misfolding_acc; YIL030C_misfolding_acc; YIL039W_M9_misfolding_acc; YIL076W_misfolding_acc; YIR022W_M9_misfolding_acc; YJL002C_M9_misfolding_acc; YJL034W_misfolding_acc; YJL183W_misfolding_acc; YJL186W_M9_misfolding_acc.

Boundary reactions, endoplasmic reticulum, leaves the system: YJR010C_A_misfolding_acc; YJR075W_M9_misfolding_acc; YKL073W_M9_misfolding_acc; YKL135C_misfolding_acc; YKL154W_misfolding_acc; YKR068C_misfolding_acc; YLR066W_M9_misfolding_acc; YLR078C_misfolding_acc; YLR088W_GPI_G6_M9_misfolding_acc; YLR207W_M9_misfolding_acc; YLR378C_misfolding_acc; YLR459W_GPI_G6_misfolding_acc; YML012W_misfolding_acc; YML013W_misfolding_acc; YML019W_DSB_misfolding_acc; YML029W_misfolding_acc; YML055W_misfolding_acc; YML077W_misfolding_acc; YML115C_M9_misfolding_acc; YMR022W_misfolding_acc; YMR149W_misfolding_acc; YMR264W_misfolding_acc; YNL287W_misfolding_acc; YNR006W_misfolding_acc; YNR026C_M9_misfolding_acc; YOL013C_misfolding_acc; YOL031C_M9_misfolding_acc; YOR036W_misfolding_acc; YOR069W_misfolding_acc; YOR085W_misfolding_acc; YOR103C_misfolding_acc; YOR106W_misfolding_acc; YOR115C_misfolding_acc; YOR254C_misfolding_acc; YPL010W_misfolding_acc; YPL050C_misfolding_acc; YPL085W_misfolding_acc; YPL094C_misfolding_acc; YPL210C_misfolding_acc; YPL218W_misfolding_acc; YPR029C_misfolding_acc; YPR037C_DSB_misfolding_acc; YPR173C_misfolding_acc; YLL024C_misfolding_acc; dummyER_DSB_GPI_G6_OG_M1_M9_misfolding_acc; PH20_M9_misfolding_acc.

Boundary reactions, nucleus, leaves the system: YAL062W_misfolding; YAR015W_misfolding; YBL033C_misfolding; YBR034C_misfolding; YBR046C_misfolding; YBR111C_misfolding; YBR117C_misfolding; YBR145W_misfolding; YBR244W_misfolding; YBR249C_misfolding; YBR252W_misfolding; YCL047C_misfolding; YCL050C_misfolding; YCR053W_misfolding; YDL042C_misfolding; YDL080C_misfolding; YDL205C_misfolding; YDL236W_misfolding; YDR009W_misfolding; YDR035W_misfolding; YDR098C_misfolding; YDR173C_misfolding; YDR191W_misfolding; YDR208W_misfolding; YDR315C_misfolding; YDR354W_misfolding; YDR408C_misfolding; YDR440W_misfolding; YDR454C_misfolding; YDR530C_misfolding; YEL058W_misfolding; YER037W_misfolding; YER042W_misfolding; YER152C_misfolding; YER163C_misfolding; YER174C_misfolding; YFL001W_misfolding; YFL017C_misfolding; YGL026C_misfolding; YGL040C_misfolding; YGL253W_misfolding; YGR010W_misfolding; YGR043C_misfolding; YGR144W_misfolding; YGR180C_misfolding; YGR208W_misfolding; YGR267C_misfolding; YHR043C_misfolding; YHR074W_misfolding; YHR119W_misfolding; YJL026W_misfolding; YJL168C_misfolding; YJR057W_misfolding; YJR105W_misfolding; YJR139C_misfolding; YKR043C_misfolding; YKR072C_misfolding; YLR245C_misfolding; YLR258W_misfolding; YLR328W_misfolding; YLR354C_misfolding; YLR420W_misfolding; YML004C_misfolding; YML082W_misfolding; YML106W_misfolding; YML126C_misfolding; YMR099C_misfolding; YMR226C_misfolding; YNL267W_misfolding; YNL292W_misfolding; YOL052C_misfolding; YOL068C_misfolding; YOL143C_misfolding; YOR074C_misfolding; YOR095C_misfolding; YOR323C_misfolding; YOR375C_misfolding; YPL015C_misfolding; YPL111W_misfolding; YPL212C_misfolding; YPL268W_misfolding; YPR060C_misfolding; YPR062W_misfolding; YPR069C_misfolding; YDL092W_misfolding; YKL122C_misfolding; YMR276W_misfolding; YPL243W_misfolding; YAL025C_misfolding; YBR142W_misfolding; YBR247C_misfolding; YCL031C_misfolding; YCL054W_misfolding; YCL059C_misfolding; YCR057C_misfolding; YCR072C_misfolding; YDL014W_misfolding; YDL031W_misfolding; YDL148C_misfolding; YDL153C_misfolding; YDL213C_misfolding; YDR021W_misfolding; YDR060W_misfolding; YDR087C_misfolding; YDR312W_misfolding; YDR324C_misfolding; YDR339C_misfolding; YDR365C_misfolding; YDR412W_misfolding; YDR449C_misfolding; YDR496C_misfolding; YEL026W_misfolding; YEL055C_misfolding; YER002W_misfolding; YER006W_misfolding; YER082C_misfolding; YER126C_misfolding; YER127W_misfolding; YFL002C_misfolding; YFR001W_misfolding; YGL029W_misfolding; YGL078C_misfolding; YGL111W_misfolding; YGL120C_misfolding; YGL171W_misfolding; YGL246C_misfolding; YGR081C_misfolding; YGR090W_misfolding; YGR103W_misfolding; YGR128C_misfolding; YGR159C_misfolding; YGR245C_misfolding; YGR251W_misfolding; YGR276C_misfolding; YGR280C_misfolding; YHR052W_misfolding; YHR065C_misfolding; YHR066W_misfolding; YHR085W_misfolding; YHR088W_misfolding; YHR148W_misfolding; YHR169W_misfolding; YHR196W_misfolding; YHR197W_misfolding; YIL091C_misfolding; YIL148W_misfolding; YIR026C_misfolding; YJL010C_misfolding; YJL033W_misfolding; YJL050W_misfolding.

Boundary reactions, nucleus, leaves the system: YJL069C_misfolding; YJL109C_misfolding; YJR002W_misfolding; YJR041C_misfolding; YKL009W_misfolding; YKL010C_misfolding; YKL014C_misfolding; YKL021C_misfolding; YKL078W_misfolding; YKL082C_misfolding; YKL099C_misfolding; YKL172W_misfolding; YKL186C_misfolding; YKR024C_misfolding; YKR060W_misfolding; YKR081C_misfolding; YKR094C_misfolding; YLL008W_misfolding; YLL011W_misfolding; YLL034C_misfolding; YLR002C_misfolding; YLR068W_misfolding; YLR106C_misfolding; YLR129W_misfolding; YLR167W_misfolding; YLR175W_misfolding; YLR186W_misfolding; YLR197W_misfolding; YLR221C_misfolding; YLR222C_misfolding; YLR276C_misfolding; YLR336C_misfolding; YLR409C_misfolding; YLR430W_misfolding; YLR449W_misfolding; YML074C_misfolding; YML093W_misfolding; YMR049C_misfolding; YMR093W_misfolding; YMR128W_misfolding; YMR229C_misfolding; YMR290C_misfolding; YNL002C_misfolding; YNL061W_misfolding; YNL075W_misfolding; YNL182C_misfolding; YNL227C_misfolding; YNR038W_misfolding; YNR053C_misfolding; YNR054C_misfolding; YOL010W_misfolding; YOL041C_misfolding; YOL077C_misfolding; YOL144W_misfolding; YOR048C_misfolding; YOR078W_misfolding; YOR206W_misfolding; YOR272W_misfolding; YOR287C_misfolding; YOR294W_misfolding; YOR310C_misfolding; YPL043W_misfolding; YPL093W_misfolding; YPL126W_misfolding; YPL146C_misfolding; YPR112C_misfolding; YPR137W_misfolding; YPR143W_misfolding; YPR144C_misfolding.

Boundary reactions, vacuole, leaves the system: YBL039C_misfolding; YNL129W_misfolding.

Boundary reactions, lipid particle, leaves the system: YBR042C_misfolding; YBR204C_misfolding; YLL012W_misfolding; YMR101C_misfolding; YMR313C_misfolding.

Boundary reactions, peroxisome, leaves the system: YBR180W_misfolding; YDL078C_misfolding; YGL205W_misfolding; YGR154C_misfolding; YKR009C_misfolding; YLR151C_misfolding; YLR284C_misfolding; YNL202W_misfolding.

Boundary reactions, endoplasmic reticulum membrane, leaves the system: sec_SRPC_complex; sec_SRC_complex; sec_SEC61C_complex; sec_SSH1C_complex; sec_SPC_complex; sec_Ssa1_Ydj1_Snl1_complex; sec_SEC61SEC63C_complex; sec_Get1_Get2_complex; sec_GPIR_complex; sec_Bst1p_complex; sec_Per1p_complex; sec_Gup1p_complex; sec_Cwh43p_Gpi7p_Mcd4p_complex; sec_Ted1p_complex; sec_Pmt2p_Pmt5p_Pmt1p_Pmt6p_Pmt4p_Pmt3p_complex; sec_OSTC_complex; sec_Cwh41p_complex; sec_Mns1p_complex; sec_Cue1p_Ubc6p_Ubc7p_Yos9p_Hrd1p_Hrd3p_Der1p_Usa1p_complex; sec_Cue1p_Ubc6p_Ubc7p_Doa10p_complex; sec_Sbh1p_Sss1p_Ssh1p_Cdc48p_Ubx2p_Ufd1p_Npl4p_complex; sec_Cue1p_Ubc6p_Ubc7p_Hrd1p_Hrd3p_Der1p_complex; sec_Sec12p_Sar1p_Sec23p_Sec24p_Emp24p_Erp1p_Erp2p_Erv25p_Bos1p_Bet1p_complex; sec_Sec13p_Sec31p_Sec16p_Sed4p_Sec5p_Sec17p_complex; sec_Sec12p_Sar1p_Sec23p_Sec24p_Bet1p_Bos1p_complex; sec_Sec12p_Sar1p_Sec23p_Sec24p_Erv29p_Bet1p_Bos1p_complex.

Boundary reactions, Golgi membrane, leaves the system: sec_Ypt1p_Uso1p_bug1p_Bet3p_Bet5p_Trs20p_Trs23p_Trs31p_Trs33p_complex; sec_MPOLI_complex; sec_MPoLII_complex; sec_Kre2p_ktr1p_ktr3p_complex; sec_Mnn1p_Mnn2p_Mnn5p_complex; sec_Mnn1p_complex; sec_Arf1p_Gea1p_Gea2p_Rer1p_Erd2p_Cop1p_Sec26p_Sec27p_Sec21p_Ret2p_Sec28p_Ret3p_complex; sec_Rer1p_Ret2p_Cop1p_Sec27p_Sec21p_Bet1p_complex.

Boundary reactions, Golgi, leaves the system: sec_Och1p_complex.